One subsystem of iCTH669 (jonathanrsr/ChE-411-Project), a genome-scale metabolic model of an organism or community that the file does not name: 59 reactions and 81 genes.
The model file names no subsystems; reactions are grouped by the subsystem or pathway that their identifiers have in BiGG, VMH, KEGG or MetaCyc, so a group may be only a fragment of its pathway.

reaction | equation | compartment | EC | gene rule | PMID
Ammonia uptake via abc system | ATP_c [cytosol] + H2O_c [cytosol] + NH3_e [extracellular space] => ADP_c [cytosol] + H plus c [cytosol] + NH3_c [cytosol] + Phosphate_c [cytosol] | several | - | GenBank_glycoside_hydrolase_family_9_Clo1313_1396 | -
L alanine reversible transport via abc system | ATP_c [cytosol] + H2O_c [cytosol] + L Alanine c [cytosol] <=> L Alanine e [extracellular space] + H plus c [cytosol] + Phosphate_c [cytosol] + ADP_c [cytosol] | several | - | GenBank_spermidine/putrescine_ABC_transporter_ATPase_subunit_Clo1313_1472 or GenBank_binding__protein__dependent_transport_systems_inner_membrane_component_Clo1313_1473 or GenBank_binding__protein__dependent_transport_systems_inner_membrane_component_Clo1313_1474 | -
L glutamate transport via ABC system | ATP_c [cytosol] + H2O_c [cytosol] + L Glutamate c [cytosol] <=> ADP_c [cytosol] + H plus c [cytosol] + L Glutamate e [extracellular space] + Phosphate_c [cytosol] | several | 3.6.3.21 | GenBank_polar_amino_acid_ABC_transporter,_inner_membrane_subunit_Clo1313_0794 or GenBank_polar_amino_acid_ABC_transporter,_inner_membrane_subunit_Clo1313_2953 or GenBank_ABC_transporter_related_protein_Clo1313_0795 or GenBank_ABC_transporter_related_protein_Clo1313_2954 | -
L glutamine transport via ABC system | L Glutamine c [cytosol] + ATP_c [cytosol] + H2O_c [cytosol] <=> L Glutamine e [extracellular space] + Phosphate_c [cytosol] + ADP_c [cytosol] + H plus c [cytosol] | several | 3.6.3.21 | GenBank_urea_ABC_transporter,_ATP__binding_protein_UrtD_Clo1313_2494 or GenBank_ABC_transporter_related_protein_Clo1313_0833 or GenBank_urea_ABC_transporter,_ATP__binding_protein_UrtE_Clo1313_2493 | -
L leucinereversible transport via abc system | ATP_c [cytosol] + H2O_c [cytosol] + L Leucine c [cytosol] <=> Phosphate_c [cytosol] + ADP_c [cytosol] + H plus c [cytosol] + L Leucine e [extracellular space] | several | - | GenBank_inner__membrane_translocator_Clo1313_0079 or GenBank_inner__membrane_translocator_Clo1313_2347 or GenBank_ABC_transporter_related_protein_Clo1313_2472 | -
L phenylalanine reversible transport via abc system | ATP_c [cytosol] + H2O_c [cytosol] + L Phenylalanine c [cytosol] <=> Phosphate_c [cytosol] + ADP_c [cytosol] + H plus c [cytosol] + L Phenylalanine e [extracellular space] | several | - | GenBank_polar_amino_acid_ABC_transporter,_inner_membrane_subunit_Clo1313_0794 or GenBank_ABC_transporter_related_protein_Clo1313_0795 or GenBank_polar_amino_acid_ABC_transporter,_inner_membrane_subunit_Clo1313_2953 | -
L proline ABC type transporter | ATP_c [cytosol] + H2O_c [cytosol] + L Proline c [cytosol] <=> Phosphate_c [cytosol] + ADP_c [cytosol] + H plus c [cytosol] + L Proline e [extracellular space] | several | - | GenBank_spermidine/putrescine_ABC_transporter_ATPase_subunit_Clo1313_1472 or GenBank_binding__protein__dependent_transport_systems_inner_membrane_component_Clo1313_1473 or GenBank_binding__protein__dependent_transport_systems_inner_membrane_component_Clo1313_1474 | -
Formate transport in via abc system | ATP_c [cytosol] + H2O_c [cytosol] + Formate_c [cytosol] <=> Phosphate_c [cytosol] + ADP_c [cytosol] + H plus c [cytosol] + Formate_e [extracellular space] | several | - | - | - Closed in the default model.
L-lactate transport via abc type transporter | ATP_c [cytosol] + H2O_c [cytosol] + L Lactate c [cytosol] <=> Phosphate_c [cytosol] + ADP_c [cytosol] + H plus c [cytosol] + L Lactate e [extracellular space] | several | - | - | - Closed in the default model.
Pyruvate transport via abc-type transporter | ATP_c [cytosol] + H2O_c [cytosol] + Pyruvate_c [cytosol] <=> Phosphate_c [cytosol] + ADP_c [cytosol] + H plus c [cytosol] + Pyruvate_e [extracellular space] | several | - | - | - Closed in the default model.
D malate transport via abc system | ATP_c [cytosol] + H2O_c [cytosol] + L Malate c [cytosol] <=> Phosphate_c [cytosol] + ADP_c [cytosol] + H plus c [cytosol] + L Malate e [extracellular space] | several | - | - | - Closed in the default model.
Fumarate reversible transport via abc system | ATP_c [cytosol] + H2O_c [cytosol] + Fumarate_c [cytosol] <=> Phosphate_c [cytosol] + ADP_c [cytosol] + H plus c [cytosol] + Fumarate_e [extracellular space] | several | - | - | - Closed in the default model.
Ribose transport via abc system | ATP_c [cytosol] + H2O_c [cytosol] + Ribose_e [extracellular space] <=> ADP_c [cytosol] + H plus c [cytosol] + Ribose_c [cytosol] + Phosphate_c [cytosol] | several | 7.5.2.7 | GenBank_ABC_transporter_related_protein_Clo1313_0078 or GenBank_ABC_transporter_related_protein_Clo1313_1830 | -
polar amino acid transport system via abc system (valine) | ATP_c [cytosol] + H2O_c [cytosol] + L Valine c [cytosol] <=> ADP_c [cytosol] + H plus c [cytosol] + L Valine e [extracellular space] + Phosphate_c [cytosol] | several | 7.4.2.1 | GenBank_ABC_transporter_related_protein_Clo1313_0795 or GenBank_ABC_transporter_related_protein_Clo1313_2954 | -
polar amino acid transport system via abc system (aspartate) | ATP_c [cytosol] + H2O_c [cytosol] + L Aspartate c [cytosol] <=> ADP_c [cytosol] + H plus c [cytosol] + L Aspartate e [extracellular space] + Phosphate_c [cytosol] | several | 7.4.2.1 | GenBank_ABC_transporter_related_protein_Clo1313_0795 or GenBank_ABC_transporter_related_protein_Clo1313_2954 | -
polar amino acid transport system via abc system (isoleucine) | ATP_c [cytosol] + H2O_c [cytosol] + L Isoleucine c [cytosol] <=> ADP_c [cytosol] + H plus c [cytosol] + L Isoleucine e [extracellular space] + Phosphate_c [cytosol] | several | 7.4.2.1 | GenBank_ABC_transporter_related_protein_Clo1313_0795 or GenBank_ABC_transporter_related_protein_Clo1313_2954 | -
spermidine/putrescine transport system via abc system (spermidine) | ATP_c [cytosol] + H2O_c [cytosol] + Spermidine_e [extracellular space] <=> ADP_c [cytosol] + H plus c [cytosol] + Spermidine_c [cytosol] + Phosphate_c [cytosol] | several | 7.6.2.11 | GenBank_spermidine/putrescine_ABC_transporter_ATPase_subunit_Clo1313_1472 | -
spermidine/putrescine transport system via abc system (putrescine) | ATP_c [cytosol] + H2O_c [cytosol] + Putrescine_e [extracellular space] <=> ADP_c [cytosol] + H plus c [cytosol] + Putrescine_c [cytosol] + Phosphate_c [cytosol] | several | 7.6.2.11 | GenBank_spermidine/putrescine_ABC_transporter_ATPase_subunit_Clo1313_1472 | -
d-methionine transport system via abc system | ATP_c [cytosol] + H2O_c [cytosol] + D Methionine c [cytosol] <=> ADP_c [cytosol] + H plus c [cytosol] + D Methionine e [extracellular space] + Phosphate_c [cytosol] | several | 7.6.2.11 | GenBank_spermidine/putrescine_ABC_transporter_ATPase_subunit_Clo1313_1472 | -
cobalamin transport system via abc system | ATP_c [cytosol] + H2O_c [cytosol] + adenosylcobalamine aka vitain b12 aka coenzyme b12 aka Cobamamide [extracellular space] <=> ADP_c [cytosol] + H plus c [cytosol] + adenosylcobalamine aka vitain b12 aka coenzyme b12 [cytosol] + Phosphate_c [cytosol] | several | 7.6.2.8 | GenBank_ABC_transporter_related_protein_Clo1313_2426 | -
arginine/lysine/histidine transporter system via abc system (histidine) | ATP_c [cytosol] + H2O_c [cytosol] + L Histidine c [cytosol] <=> ADP_c [cytosol] + H plus c [cytosol] + L Histidine e [extracellular space] + Phosphate_c [cytosol] | several | 7.4.2.1 | GenBank_ABC_transporter_related_protein_Clo1313_0795 or GenBank_ABC_transporter_related_protein_Clo1313_2954 | -
general nucleoside transporter system via abc system (adenosine) | ATP_c [cytosol] + H2O_c [cytosol] + Adenine_e [extracellular space] <=> ADP_c [cytosol] + H plus c [cytosol] + Adenine_c [cytosol] + Phosphate_c [cytosol] | several | - | GenBank_ABC_transporter_related_protein_Clo1313_2345 and GenBank_inner__membrane_translocator_Clo1313_2346 and GenBank_inner__membrane_translocator_Clo1313_2347 | -
general nucleoside transporter system via abc system (cytidine) | ATP_c [cytosol] + H2O_c [cytosol] + Cytidine_e [extracellular space] <=> ADP_c [cytosol] + H plus c [cytosol] + Cytidine_c [cytosol] + Phosphate_c [cytosol] | several | - | GenBank_ABC_transporter_related_protein_Clo1313_2345 and GenBank_inner__membrane_translocator_Clo1313_2346 and GenBank_inner__membrane_translocator_Clo1313_2347 | -
general nucleoside transporter system via abc system (uridine) | ATP_c [cytosol] + H2O_c [cytosol] + Uridine_e [extracellular space] <=> ADP_c [cytosol] + H plus c [cytosol] + Uridine_c [cytosol] + Phosphate_c [cytosol] | several | - | GenBank_ABC_transporter_related_protein_Clo1313_2345 and GenBank_inner__membrane_translocator_Clo1313_2346 and GenBank_inner__membrane_translocator_Clo1313_2347 | -
general nucleoside transporter system via abc system (guanosine) | ATP_c [cytosol] + H2O_c [cytosol] + Guanosine_e [extracellular space] <=> ADP_c [cytosol] + H plus c [cytosol] + Guanosine_c [cytosol] + Phosphate_c [cytosol] | several | - | GenBank_ABC_transporter_related_protein_Clo1313_2345 and GenBank_inner__membrane_translocator_Clo1313_2346 and GenBank_inner__membrane_translocator_Clo1313_2347 | -
general nucleoside transporter system via abc system (thymidine) | ATP_c [cytosol] + H2O_c [cytosol] + Thymidine_e [extracellular space] <=> ADP_c [cytosol] + H plus c [cytosol] + Thymidine_c [cytosol] + Phosphate_c [cytosol] | several | - | GenBank_ABC_transporter_related_protein_Clo1313_2345 and GenBank_inner__membrane_translocator_Clo1313_2346 and GenBank_inner__membrane_translocator_Clo1313_2347 | -
Acetate reversible transport via abc system | ATP_c [cytosol] + H2O_c [cytosol] + Acetate_c [cytosol] <=> ADP_c [cytosol] + H plus c [cytosol] + Acetate_e [extracellular space] + Phosphate_c [cytosol] | several | - | - | - Closed in the default model.
Energy coupling factor transporter for thiamine | Thiamin_e [extracellular space] + ATP_c [cytosol] + H2O_c [cytosol] <=> ADP_c [cytosol] + H plus c [cytosol] + Phosphate_c [cytosol] + Thiamin_c [cytosol] | several | - | GenBank_cobalt_transport_protein_Clo1313_0488 and (GenBank_hypothetical_protein_Clo1313_0530 or GenBank_methyl__accepting_chemotaxis_sensory_transducer_Clo1313_0707 or GenBank_transcriptional_repressor,_CopY_family_Clo1313_2485) and (GenBank_Cobalt_ATP__binding_cassette__like_protein_Clo1313_0476 or GenBank_ABC_transporter_related_protein_Clo1313_0487) | -
Energy coupling factor transporter for niacin | Niacin_e [extracellular space] + ATP_c [cytosol] + H2O_c [cytosol] <=> ADP_c [cytosol] + H plus c [cytosol] + Phosphate_c [cytosol] + Niacin_c [cytosol] | several | - | GenBank_cobalt_transport_protein_Clo1313_0488 and (GenBank_hypothetical_protein_Clo1313_0530 or GenBank_methyl__accepting_chemotaxis_sensory_transducer_Clo1313_0707 or GenBank_transcriptional_repressor,_CopY_family_Clo1313_2485) and (GenBank_Cobalt_ATP__binding_cassette__like_protein_Clo1313_0476 or GenBank_ABC_transporter_related_protein_Clo1313_0487) | -
Energy coupling factor transporter for pantothenate | R-pantothenate [extracellular space] + ATP_c [cytosol] + H2O_c [cytosol] <=> ADP_c [cytosol] + H plus c [cytosol] + Phosphate_c [cytosol] + R-pantothenate [cytosol] | several | - | GenBank_cobalt_transport_protein_Clo1313_0488 and (GenBank_hypothetical_protein_Clo1313_0530 or GenBank_methyl__accepting_chemotaxis_sensory_transducer_Clo1313_0707 or GenBank_transcriptional_repressor,_CopY_family_Clo1313_2485) and (GenBank_Cobalt_ATP__binding_cassette__like_protein_Clo1313_0476 or GenBank_ABC_transporter_related_protein_Clo1313_0487) | -
Energy coupling factor transporter for riboflavin | Riboflavin_e [extracellular space] + ATP_c [cytosol] + H2O_c [cytosol] <=> ADP_c [cytosol] + H plus c [cytosol] + Phosphate_c [cytosol] + Riboflavin_c [cytosol] | several | - | GenBank_cobalt_transport_protein_Clo1313_0488 and (GenBank_hypothetical_protein_Clo1313_0530 or GenBank_methyl__accepting_chemotaxis_sensory_transducer_Clo1313_0707 or GenBank_transcriptional_repressor,_CopY_family_Clo1313_2485) and (GenBank_Cobalt_ATP__binding_cassette__like_protein_Clo1313_0476 or GenBank_ABC_transporter_related_protein_Clo1313_0487) | -
(FeFe)-hydrogenase, ferredoxin dependent, membrane-bound | 2 Reducedferredoxin_c [cytosol] + 3 H plus c [cytosol] => 2 Oxidizedferredoxin_c [cytosol] + hydrogen gas [cytosol] + H plus e [extracellular space] | several | 1.12.7.2, 1.12.99.- | GenBank_hydrogenase_expression/formation_protein_HypE_Clo1313_0564 or GenBank_hydrogenase_expression/formation_protein_HypD_Clo1313_0565 or GenBank_hydrogenase_assembly_chaperone_hypC/hupF_Clo1313_0566 or GenBank_NiFe_hydrogenase_maturation_protein_HypF_Clo1313_0567 or GenBank_hydrogenase_accessory_protein_HypB_Clo1313_0568 or GenBank_hydrogenase_expression/synthesis_HypA_Clo1313_0569 or GenBank_4Fe__4S_ferredoxin_iron__sulfur_binding_domain__containing_protein_Clo1313_0570 or GenBank_NADH__ubiquinone_oxidoreductase_chain_49kDa_Clo1313_0571 or GenBank_ech_hydrogenase,_subunit_EchD,_putative_Clo1313_0572 or GenBank_NADH_ubiquinone_oxidoreductase_20_kDa_subunit_Clo1313_0573 or GenBank_respiratory__chain_NADH_dehydrogenase_subunit_1_Clo1313_0574 or GenBank_NADH/Ubiquinone/plastoquinone_complex_I_Clo1313_0575 or GenBank_hydrogenase,_Fe__only_Clo1313_1881 or GenBank_hydrogenase,_Fe__only_Clo1313_1791 | -
Ferredoxin:NAD oxidoreductase (membrane bound) | 2 Reducedferredoxin_c [cytosol] + 2 H plus c [cytosol] + NAD_c [cytosol] <=> 2 Oxidizedferredoxin_c [cytosol] + H plus e [extracellular space] + NADH_c [cytosol] | several | 1.18.1.3 | GenBank_electron_transport_complex,_RnfABCDGE_type,_C_subunit_Clo1313_0061 or GenBank_electron_transport_complex,_RnfABCDGE_type,_D_subunit_Clo1313_0062 or GenBank_electron_transport_complex,_RnfABCDGE_type,_G_subunit_Clo1313_0063 or GenBank_electron_transport_complex,_RnfABCDGE_type,_E_subunit_Clo1313_0064 or GenBank_electron_transport_complex,_RnfABCDGE_type,_A_subunit_Clo1313_0065 or GenBank_electron_transport_complex,_RnfABCDGE_type,_B_subunit_Clo1313_0066 | -
potassium/proton antiport | K plus e [extracellular space] + H plus c [cytosol] <=> K plus c [cytosol] + H plus e [extracellular space] | several | - | GenBank_sodium/hydrogen_exchanger_Clo1313_0346 | -
Hydrogen gas transport via diffusion | hydrogen gas [cytosol] <=> H2_e [extracellular space] | several | - | - | -
lactate reversible transport via proton symport | L Lactate c [cytosol] + H plus c [cytosol] => L Lactate e [extracellular space] + H plus e [extracellular space] | several | - | - | -
Acetate transport via proton symport | Acetate_c [cytosol] + H plus c [cytosol] => Acetate_e [extracellular space] + H plus e [extracellular space] | several | - | - | -
Oligo-cellulose (2) transport via ABC system | ATP_c [cytosol] + CELB_e [extracellular space] + H2O_c [cytosol] => ADP_c [cytosol] + CELB_c [cytosol] + H plus c [cytosol] + Phosphate_c [cytosol] | several | - | GenBank_binding__protein__dependent_transport_systems_inner_membrane_component_Clo1313_1196 or GenBank_extracellular_solute__binding_protein_family_1_Clo1313_2786 or GenBank_ABC_transporter_related_protein_Clo1313_2554 or GenBank_hypothetical_protein_Clo1313_0077 or GenBank_periplasmic_binding_protein/LacI_transcriptional_regulator_Clo1313_1828 | -
Oligo-cellulose (3) transport via ABC system | ATP_c [cytosol] + Cellotriose_e [extracellular space] + H2O_c [cytosol] => ADP_c [cytosol] + Cellotriose_c [cytosol] + H plus c [cytosol] + Phosphate_c [cytosol] | several | - | GenBank_binding__protein__dependent_transport_systems_inner_membrane_component_Clo1313_1196 or GenBank_periplasmic_binding_protein/LacI_transcriptional_regulator_Clo1313_1828 or GenBank_hypothetical_protein_Clo1313_0077 or GenBank_extracellular_solute__binding_protein_family_1_Clo1313_2786 or GenBank_extracellular_solute__binding_protein_family_1_Clo1313_1194 | -
Oligo-cellulose (4) transport via ABC system | ATP_c [cytosol] + Cellotetraose_e [extracellular space] + H2O_c [cytosol] => ADP_c [cytosol] + Cellotetraose_c [cytosol] + H plus c [cytosol] + Phosphate_c [cytosol] | several | - | GenBank_binding__protein__dependent_transport_systems_inner_membrane_component_Clo1313_1196 or GenBank_hypothetical_protein_Clo1313_0077 or GenBank_extracellular_solute__binding_protein_family_1_Clo1313_2786 or GenBank_extracellular_solute__binding_protein_family_1_Clo1313_1194 | -
Oligo-cellulose (5) transport via ABC system | ATP_c [cytosol] + Cellopentaose_e [extracellular space] + H2O_c [cytosol] => ADP_c [cytosol] + Cellopentaose_c [cytosol] + H plus c [cytosol] + Phosphate_c [cytosol] | several | - | GenBank_binding__protein__dependent_transport_systems_inner_membrane_component_Clo1313_1196 or GenBank_hypothetical_protein_Clo1313_0077 or GenBank_extracellular_solute__binding_protein_family_1_Clo1313_2786 or GenBank_extracellular_solute__binding_protein_family_1_Clo1313_1194 | -
Oligo-cellulose (6) transport via ABC system | ATP_c [cytosol] + Cellohexaose_e [extracellular space] + H2O_c [cytosol] => ADP_c [cytosol] + Cellohexaose_c [cytosol] + H plus c [cytosol] + Phosphate_c [cytosol] | several | - | GenBank_binding__protein__dependent_transport_systems_inner_membrane_component_Clo1313_1196 or GenBank_hypothetical_protein_Clo1313_0077 or GenBank_extracellular_solute__binding_protein_family_1_Clo1313_2786 or GenBank_extracellular_solute__binding_protein_family_1_Clo1313_1194 | -
Urea transport via ABC system | ATP_c [cytosol] + H2O_c [cytosol] + Urea_e [extracellular space] => ADP_c [cytosol] + H plus c [cytosol] + Phosphate_c [cytosol] + Urea_c [cytosol] | several | - | GenBank_urea_ABC_transporter,_permease_protein_UrtC_Clo1313_2495 or GenBank_urea_ABC_transporter,_ATP__binding_protein_UrtD_Clo1313_2494 or GenBank_urea_ABC_transporter,_urea_binding_protein_Clo1313_2497 or GenBank_urea_ABC_transporter,_permease_protein_UrtB_Clo1313_2496 or GenBank_urea_ABC_transporter,_ATP__binding_protein_UrtE_Clo1313_2493 | -
Magnesium transport via ABC system | ATP_c [cytosol] + H2O_c [cytosol] + Mg_e [extracellular space] => ADP_c [cytosol] + H plus c [cytosol] + Mg_c [cytosol] + Phosphate_c [cytosol] | several | 3.6.3.2 | GenBank_NLPA_lipoprotein_Clo1313_2321 or GenBank_Mg2_transporter_protein_CorA_family_protein_Clo1313_2888 or GenBank_amino_acid_adenylation_domain_protein_Clo1313_2577 or GenBank_extracellular_solute__binding_protein_family_3_Clo1313_0391 or GenBank_magnesium_transporter_Clo1313_2610 | -
Sulfate transport via ABC system | ATP_c [cytosol] + H2O_c [cytosol] + Sulfate_e [extracellular space] => ADP_c [cytosol] + H plus c [cytosol] + Phosphate_c [cytosol] + Sulfate_c [cytosol] | several | 3.6.3.25 | GenBank_spermidine/putrescine_ABC_transporter_ATPase_subunit_Clo1313_1472 or GenBank_ABC_transporter_related_protein_Clo1313_2338 or GenBank_extracellular_solute__binding_protein_family_3_Clo1313_2336 or GenBank_sulfate_ABC_transporter,_periplasmic_sulfate__binding_protein_Clo1313_0114 or GenBank_sulfate_ABC_transporter,_inner_membrane_subunit_CysT_Clo1313_0115 or GenBank_sulfate_ABC_transporter,_inner_membrane_subunit_CysW_Clo1313_0116 or GenBank_sulfate_ABC_transporter,_ATPase_subunit_Clo1313_0117 | -
Iron (III) transport via ABC system | ATP_c [cytosol] + iron ion (3+ charge) [extracellular space] + H2O_c [cytosol] => ADP_c [cytosol] + Iron (Fe3+) [cytosol] + H plus c [cytosol] + Phosphate_c [cytosol] | several | 3.6.3.30 | GenBank_ABC_transporter_related_protein_Clo1313_2426 or GenBank_excinuclease_ABC,_A_subunit_Clo1313_1916 or GenBank_ABC_transporter_related_protein_Clo1313_0378 or GenBank_oligopeptide/dipeptide_ABC_transporter,_ATPase_subunit_Clo1313_0511 or GenBank_ABC_transporter_related_protein_Clo1313_1689 or GenBank_ABC__3_protein_Clo1313_1688 or GenBank_sulfate_ABC_transporter,_ATPase_subunit_Clo1313_0117 or GenBank_ABC_transporter_related_protein_Clo1313_2472 or GenBank_periplasmic_solute_binding_protein_Clo1313_1690 or GenBank_ABC_transporter_related_protein_Clo1313_0833 or GenBank_Cobalt_ATP__binding_cassette__like_protein_Clo1313_0476 or GenBank_S__layer_domain__containing_protein_Clo1313_0084 or GenBank_extracellular_solute__binding_protein_family_3_Clo1313_0391 | -
H2s transport (diffusion) | H2S_c [cytosol] <=> H2S_e [extracellular space] | several | - | - | -
lactate diffusion | L Lactate c [cytosol] => L Lactate e [extracellular space] | several | - | - | -
meso-Butanediol transport via passive diffusion | S S 2 3 Butanediol c [cytosol] <=> S S 2 3 Butanediol e [extracellular space] | several | - | - | -
(R,R)-Butanediol transport via passive diffusion | BDOH_c [cytosol] <=> BDOH_e [extracellular space] | several | - | - | -
Pyroglutamate transport via passive diffusion | 5 Oxoproline c [cytosol] <=> 5 Oxoproline e [extracellular space] | several | - | - | -
Sodium transport via ABC system | ATP_c [cytosol] + H2O_c [cytosol] + Na plus e [extracellular space] => Na plus c [cytosol] + Phosphate_c [cytosol] + ADP_c [cytosol] + H plus c [cytosol] | several | - | GenBank_ABC_transporter_transmembrane_region_Clo1313_1824 or GenBank_oligopeptide/dipeptide_ABC_transporter,_ATPase_subunit_Clo1313_0512 | -
inorganic phosphate transporter | Phosphate_e [extracellular space] => Phosphate_c [cytosol] | several | - | GenBank_phosphate_transporter_Clo1313_0551 | -
Fucose transport via ABC system | ATP_c [cytosol] + L Fucose c [extracellular space] + H2O_c [cytosol] => ADP_c [cytosol] + L Fucose c [cytosol] + H plus c [cytosol] + Phosphate_c [cytosol] | several | - | (GenBank_extracellular_solute__binding_protein_family_1_Clo1313_1167 or GenBank_extracellular_solute__binding_protein_family_1_Clo1313_1194 or GenBank_extracellular_solute__binding_protein_family_1_Clo1313_2786 or GenBank_extracellular_solute__binding_protein_family_1_Clo1313_2628) and (GenBank_binding__protein__dependent_transport_systems_inner_membrane_component_Clo1313_1195 or GenBank_binding__protein__dependent_transport_systems_inner_membrane_component_Clo1313_1196 or GenBank_binding__protein__dependent_transport_systems_inner_membrane_component_Clo1313_2784 or GenBank_binding__protein__dependent_transport_systems_inner_membrane_component_Clo1313_2783) and GenBank_ABC_transporter_related_protein_Clo1313_2554 | -
D-Glucose transport via ABC system | ATP_c [cytosol] + D Glucose c [extracellular space] + H2O_c [cytosol] => ADP_c [cytosol] + D Glucose c [cytosol] + H plus c [cytosol] + Phosphate_c [cytosol] | several | 3.6.3.17 | (GenBank_extracellular_solute__binding_protein_family_1_Clo1313_1167 or GenBank_extracellular_solute__binding_protein_family_1_Clo1313_1194 or GenBank_extracellular_solute__binding_protein_family_1_Clo1313_2786 or GenBank_extracellular_solute__binding_protein_family_1_Clo1313_2628) and (GenBank_binding__protein__dependent_transport_systems_inner_membrane_component_Clo1313_1195 or GenBank_binding__protein__dependent_transport_systems_inner_membrane_component_Clo1313_1196 or GenBank_binding__protein__dependent_transport_systems_inner_membrane_component_Clo1313_2784 or GenBank_binding__protein__dependent_transport_systems_inner_membrane_component_Clo1313_2783) and GenBank_ABC_transporter_related_protein_Clo1313_2554 | -
Sorbitol transport via ABC system | ATP_c [cytosol] + H2O_c [cytosol] + Sorbitol_c [extracellular space] => ADP_c [cytosol] + H plus c [cytosol] + Phosphate_c [cytosol] + Sorbitol_c [cytosol] | several | - | (GenBank_extracellular_solute__binding_protein_family_1_Clo1313_1167 or GenBank_extracellular_solute__binding_protein_family_1_Clo1313_1194 or GenBank_extracellular_solute__binding_protein_family_1_Clo1313_2786 or GenBank_extracellular_solute__binding_protein_family_1_Clo1313_2628) and (GenBank_binding__protein__dependent_transport_systems_inner_membrane_component_Clo1313_1195 or GenBank_binding__protein__dependent_transport_systems_inner_membrane_component_Clo1313_1196 or GenBank_binding__protein__dependent_transport_systems_inner_membrane_component_Clo1313_2784 or GenBank_binding__protein__dependent_transport_systems_inner_membrane_component_Clo1313_2783) and GenBank_ABC_transporter_related_protein_Clo1313_2554 | -
Fructose transport via ABC system | ATP_c [cytosol] + D Fructose c [extracellular space] + H2O_c [cytosol] => ADP_c [cytosol] + D Fructose c [cytosol] + H plus c [cytosol] + Phosphate_c [cytosol] | several | 7.5.2.- | (GenBank_extracellular_solute__binding_protein_family_1_Clo1313_1167 or GenBank_extracellular_solute__binding_protein_family_1_Clo1313_1194 or GenBank_extracellular_solute__binding_protein_family_1_Clo1313_2786 or GenBank_extracellular_solute__binding_protein_family_1_Clo1313_2628) and (GenBank_binding__protein__dependent_transport_systems_inner_membrane_component_Clo1313_1195 or GenBank_binding__protein__dependent_transport_systems_inner_membrane_component_Clo1313_1196 or GenBank_binding__protein__dependent_transport_systems_inner_membrane_component_Clo1313_2784 or GenBank_binding__protein__dependent_transport_systems_inner_membrane_component_Clo1313_2783) and GenBank_ABC_transporter_related_protein_Clo1313_2554 | -
Acetate diffusion | Acetate_c [cytosol] => Acetate_e [extracellular space] | several | - | - | -
test metabolic reaction | H2O_c [cytosol] <=> H2O_e [extracellular space] | several | - | - | - Closed in the default model.

Genes: GenBank_hydrogenase_expression/formation_protein_HypE_Clo1313_0564, GenBank_hydrogenase_expression/formation_protein_HypD_Clo1313_0565, GenBank_hydrogenase_assembly_chaperone_hypC/hupF_Clo1313_0566, GenBank_NiFe_hydrogenase_maturation_protein_HypF_Clo1313_0567, GenBank_hydrogenase_accessory_protein_HypB_Clo1313_0568, GenBank_hydrogenase_expression/synthesis_HypA_Clo1313_0569, GenBank_4Fe__4S_ferredoxin_iron__sulfur_binding_domain__containing_protein_Clo1313_0570, GenBank_NADH__ubiquinone_oxidoreductase_chain_49kDa_Clo1313_0571, GenBank_ech_hydrogenase,_subunit_EchD,_putative_Clo1313_0572, GenBank_NADH_ubiquinone_oxidoreductase_20_kDa_subunit_Clo1313_0573, GenBank_respiratory__chain_NADH_dehydrogenase_subunit_1_Clo1313_0574, GenBank_NADH/Ubiquinone/plastoquinone_complex_I_Clo1313_0575, GenBank_hydrogenase,_Fe__only_Clo1313_1881, GenBank_hydrogenase,_Fe__only_Clo1313_1791, GenBank_electron_transport_complex,_RnfABCDGE_type,_C_subunit_Clo1313_0061, GenBank_electron_transport_complex,_RnfABCDGE_type,_D_subunit_Clo1313_0062, GenBank_electron_transport_complex,_RnfABCDGE_type,_G_subunit_Clo1313_0063, GenBank_electron_transport_complex,_RnfABCDGE_type,_E_subunit_Clo1313_0064, GenBank_electron_transport_complex,_RnfABCDGE_type,_A_subunit_Clo1313_0065, GenBank_electron_transport_complex,_RnfABCDGE_type,_B_subunit_Clo1313_0066, GenBank_glycoside_hydrolase_family_9_Clo1313_1396, GenBank_binding__protein__dependent_transport_systems_inner_membrane_component_Clo1313_1196, GenBank_extracellular_solute__binding_protein_family_1_Clo1313_2786, GenBank_ABC_transporter_related_protein_Clo1313_2554, GenBank_hypothetical_protein_Clo1313_0077, GenBank_periplasmic_binding_protein/LacI_transcriptional_regulator_Clo1313_1828, GenBank_extracellular_solute__binding_protein_family_1_Clo1313_1194, GenBank_urea_ABC_transporter,_permease_protein_UrtC_Clo1313_2495, GenBank_urea_ABC_transporter,_ATP__binding_protein_UrtD_Clo1313_2494, GenBank_urea_ABC_transporter,_urea_binding_protein_Clo1313_2497, GenBank_urea_ABC_transporter,_permease_protein_UrtB_Clo1313_2496, GenBank_urea_ABC_transporter,_ATP__binding_protein_UrtE_Clo1313_2493, GenBank_NLPA_lipoprotein_Clo1313_2321, GenBank_Mg2_transporter_protein_CorA_family_protein_Clo1313_2888, GenBank_amino_acid_adenylation_domain_protein_Clo1313_2577, GenBank_extracellular_solute__binding_protein_family_3_Clo1313_0391, GenBank_magnesium_transporter_Clo1313_2610, GenBank_spermidine/putrescine_ABC_transporter_ATPase_subunit_Clo1313_1472, GenBank_ABC_transporter_related_protein_Clo1313_2338, GenBank_extracellular_solute__binding_protein_family_3_Clo1313_2336, GenBank_sulfate_ABC_transporter,_periplasmic_sulfate__binding_protein_Clo1313_0114, GenBank_sulfate_ABC_transporter,_inner_membrane_subunit_CysT_Clo1313_0115, GenBank_sulfate_ABC_transporter,_inner_membrane_subunit_CysW_Clo1313_0116, GenBank_sulfate_ABC_transporter,_ATPase_subunit_Clo1313_0117, GenBank_ABC_transporter_related_protein_Clo1313_2426, GenBank_excinuclease_ABC,_A_subunit_Clo1313_1916, GenBank_ABC_transporter_related_protein_Clo1313_0378, GenBank_oligopeptide/dipeptide_ABC_transporter,_ATPase_subunit_Clo1313_0511, GenBank_ABC_transporter_related_protein_Clo1313_1689, GenBank_ABC__3_protein_Clo1313_1688, GenBank_ABC_transporter_related_protein_Clo1313_2472, GenBank_periplasmic_solute_binding_protein_Clo1313_1690, GenBank_ABC_transporter_related_protein_Clo1313_0833, GenBank_Cobalt_ATP__binding_cassette__like_protein_Clo1313_0476, GenBank_S__layer_domain__containing_protein_Clo1313_0084, GenBank_binding__protein__dependent_transport_systems_inner_membrane_component_Clo1313_1473, GenBank_binding__protein__dependent_transport_systems_inner_membrane_component_Clo1313_1474, GenBank_polar_amino_acid_ABC_transporter,_inner_membrane_subunit_Clo1313_0794, GenBank_polar_amino_acid_ABC_transporter,_inner_membrane_subunit_Clo1313_2953, GenBank_ABC_transporter_related_protein_Clo1313_0795, GenBank_ABC_transporter_related_protein_Clo1313_2954, GenBank_inner__membrane_translocator_Clo1313_0079, GenBank_inner__membrane_translocator_Clo1313_2347, GenBank_ABC_transporter_transmembrane_region_Clo1313_1824, GenBank_oligopeptide/dipeptide_ABC_transporter,_ATPase_subunit_Clo1313_0512, GenBank_phosphate_transporter_Clo1313_0551, GenBank_extracellular_solute__binding_protein_family_1_Clo1313_1167, GenBank_extracellular_solute__binding_protein_family_1_Clo1313_2628, GenBank_binding__protein__dependent_transport_systems_inner_membrane_component_Clo1313_1195, GenBank_binding__protein__dependent_transport_systems_inner_membrane_component_Clo1313_2784, GenBank_binding__protein__dependent_transport_systems_inner_membrane_component_Clo1313_2783, GenBank_ABC_transporter_related_protein_Clo1313_0078, GenBank_ABC_transporter_related_protein_Clo1313_1830, GenBank_ABC_transporter_related_protein_Clo1313_2345, GenBank_inner__membrane_translocator_Clo1313_2346, GenBank_cobalt_transport_protein_Clo1313_0488, GenBank_hypothetical_protein_Clo1313_0530, GenBank_methyl__accepting_chemotaxis_sensory_transducer_Clo1313_0707, GenBank_transcriptional_repressor,_CopY_family_Clo1313_2485, GenBank_ABC_transporter_related_protein_Clo1313_0487, GenBank_sodium/hydrogen_exchanger_Clo1313_0346

Subsystem: Transport